# Pentose and glucuronate interconversions - Pantoea ananatis LMG 5342
KEGG pathway plf00040
Organism: Pantoea ananatis LMG 5342 (Prokaryotes > Bacteria > Enterobacteria > Pantoea)
Projected from a reference pathway through KEGG orthologs, so not all of it need apply to this organism.
Class: Metabolism > Carbohydrate metabolism

## Glucuronate degradation, glucuronate => pyruvate + glyceraldehyde-3P (module M00061, complete in this genome)
1. D-Glucuronate <=> D-Fructuronate (R01482, EC 5.3.1.12). Catalysed by glucuronate isomerase: uxaC (PANA5342_0597).
2. D-Fructuronate <=> D-Mannonate. D-Mannonate + NAD+ <=> D-Fructuronate + NADH + H+ (R02454, EC 1.1.1.57). Catalysed by fructuronate reductase: ydfI (PANA5342_1561), ydfI (PANA5342_p10096).
3. D-Mannonate <=> 2-Dehydro-3-deoxy-D-gluconate. D-Mannonate <=> 2-Dehydro-3-deoxy-D-gluconate + H2O (R05606, EC 4.2.1.8). Catalysed by mannonate dehydratase: uxuA (PANA5342_0296); mannonate dehydratase: PANA5342_3724.
4. 2-Dehydro-3-deoxy-D-gluconate <=> 2-Dehydro-3-deoxy-6-phospho-D-gluconate. ATP + 2-Dehydro-3-deoxy-D-gluconate <=> ADP + 2-Dehydro-3-deoxy-6-phospho-D-gluconate (R01541, EC 2.7.1.45). Catalysed by 2-dehydro-3-deoxygluconokinase: kdgK1 (PANA5342_0016), kdgK3 (PANA5342_4287).
5. 2-Dehydro-3-deoxy-6-phospho-D-gluconate <=> Pyruvate + D-Glyceraldehyde 3-phosphate. 2-Dehydro-3-deoxy-6-phospho-D-gluconate <=> D-Glyceraldehyde 3-phosphate + Pyruvate (R05605, EC 4.1.2.14). Catalysed by 2-dehydro-3-deoxyphosphogluconate aldolase / (4S)-4-hydroxy-2-oxoglutarate aldolase: eda (PANA5342_1974).

## Galacturonate degradation, bacteria, galacturonate => pyruvate + glyceraldehyde-3P (module M00631, complete in this genome)
1. D-Galacturonate <=> D-Tagaturonate (R01983, EC 5.3.1.12). Catalysed by glucuronate isomerase: uxaC.
2. D-Tagaturonate => D-Altronate. D-Altronate + NAD+ <=> D-Tagaturonate + NADH + H+ (R02555, EC 1.1.1.58). Catalysed by tagaturonate reductase: uxaB (PANA5342_0598).
3. D-Altronate => 2-Dehydro-3-deoxy-D-gluconate. D-Altronate <=> 2-Dehydro-3-deoxy-D-gluconate + H2O (R01540, EC 4.2.1.7). Catalysed by altronate hydrolase: uxaA (PANA5342_0599).
4. 2-Dehydro-3-deoxy-D-gluconate <=> 2-Dehydro-3-deoxy-6-phospho-D-gluconate. Reaction R01541 (kdgK1, kdgK3), as in step 4 of module M00061.
5. 2-Dehydro-3-deoxy-6-phospho-D-gluconate <=> Pyruvate + D-Glyceraldehyde 3-phosphate. Reaction R05605 (eda), as in step 5 of module M00061.

## Further reactions
- UDP-glucose <=> UDP-glucuronate. UDP-glucose + H2O + 2 NAD+ <=> UDP-glucuronate + 2 NADH + 2 H+ (R00286, EC 1.1.1.22). Catalysed by UDPglucose 6-dehydrogenase: udg (PANA5342_2077).
- D-Xylulose <=> D-Xylulose 5-phosphate. ATP + D-Xylulose <=> ADP + D-Xylulose 5-phosphate (R01639, EC 2.7.1.17). Catalysed by xylulokinase: xylB1 (PANA5342_0053), xylB3 (PANA5342_1399).
- Pectate => Digalacturonate. Pectate + H2O <=> Digalacturonate + Pectate (R02360, EC 3.2.1.15). Catalysed by polygalacturonase: peh (PANA5342_3198).
- D-Glucose 1-phosphate => UDP-glucose. UTP + D-Glucose 1-phosphate <=> Diphosphate + UDP-glucose (R00289, EC 2.7.7.9). Catalysed by UTP--glucose-1-phosphate uridylyltransferase: galF (PANA5342_1591), galU (PANA5342_2076).
- 3-Dehydro-L-gulonate <=> (4R,5S)-4,5,6-Trihydroxy-2,3-dioxohexanoate. 3-Dehydro-L-gulonate + NAD+ <=> (4R,5S)-4,5,6-Trihydroxy-2,3-dioxohexanoate + NADH + H+ (R02637, EC 1.1.1.130). Catalysed by 3-dehydro-L-gulonate 2-dehydrogenase: dlgD (PANA5342_4050).
- 3-Dehydro-L-gulonate <=> (4R,5S)-4,5,6-Trihydroxy-2,3-dioxohexanoate. 3-Dehydro-L-gulonate + NADP+ <=> (4R,5S)-4,5,6-Trihydroxy-2,3-dioxohexanoate + NADPH + H+ (R02639, EC 1.1.1.130). Catalysed by 3-dehydro-L-gulonate 2-dehydrogenase: dlgD.
- 3-Dehydro-L-gulonate => 3-Dehydro-L-gulonate 6-phosphate. 3-Dehydro-L-gulonate + ATP <=> 3-Dehydro-L-gulonate 6-phosphate + ADP (R07127, EC 2.7.1.53). Catalysed by L-xylulokinase: lyx (PANA5342_4053).
- 3-Dehydro-L-gulonate 6-phosphate => L-Xylulose 5-phosphate. 3-Dehydro-L-gulonate 6-phosphate + H+ <=> L-Xylulose 5-phosphate + CO2 (R07125, EC 4.1.1.85). Catalysed by 3-dehydro-L-gulonate-6-phosphate decarboxylase: ulaD (PANA5342_4054).
- L-Xylulose <=> L-Xylulose 5-phosphate. ATP + L-Xylulose <=> ADP + L-Xylulose 5-phosphate (R01901, EC 2.7.1.53). Catalysed by L-xylulokinase: lyx.
- L-Xylulose <=> L-Xylulose 1-phosphate. ATP + L-Xylulose <=> ADP + L-Xylulose 1-phosphate (R01902, EC 2.7.1.5). Catalysed by rhamnulokinase: rhaB (PANA5342_1650).
- L-Xylulose 1-phosphate <=> Glycerone phosphate + Glycolaldehyde (R01785, EC 4.1.2.19). Catalysed by rhamnulose-1-phosphate aldolase: rhaD (PANA5342_1652).
- D-Xylose <=> D-Xylulose (R01432, EC 5.3.1.5). Catalysed by xylose isomerase: xylA (PANA5342_0052), PANA5342_2323.
- D-Xylulose <=> D-Lyxose (R01898, EC 5.3.1.15). Catalysed by D-lyxose ketol-isomerase: PANA5342_1712.
- Pectate => D-Galacturonate. Pectate + H2O <=> D-Galacturonate + Pectate (R01982, EC 3.2.1.15). Catalysed by polygalacturonase: peh.
- 5-Dehydro-4-deoxy-D-glucuronate <=> (4S)-4,6-Dihydroxy-2,5-dioxohexanoate (R04383, EC 5.3.1.17). Catalysed by 4-deoxy-L-threo-5-hexosulose-uronate ketol-isomerase: kduI (PANA5342_3732).
- 2-Dehydro-3-deoxy-D-gluconate <=> (4S)-4,6-Dihydroxy-2,5-dioxohexanoate. 2-Dehydro-3-deoxy-D-gluconate + NAD+ <=> (4S)-4,6-Dihydroxy-2,5-dioxohexanoate + NADH + H+ (R01542, EC 1.1.1.127). Catalysed by 2-dehydro-3-deoxy-D-gluconate 5-dehydrogenase: kduD (PANA5342_3733).
- D-Ribulose 5-phosphate <=> D-Xylulose 5-phosphate (R01529, EC 5.1.3.1). Catalysed by ribulose-phosphate 3-epimerase: rpe (PANA5342_0380).
- D-Ribulose <=> D-Ribulose 5-phosphate. ATP + D-Ribulose <=> ADP + D-Ribulose 5-phosphate (R01526, EC 2.7.1.16). Catalysed by L-ribulokinase: araB (PANA5342_2378).
- L-Arabinose <=> L-Ribulose (R01761, EC 5.3.1.4). Catalysed by L-arabinose isomerase: araA (PANA5342_2379).
- L-Ribulose <=> L-Ribulose 5-phosphate. ATP + L-Ribulose <=> ADP + L-Ribulose 5-phosphate (R02439, EC 2.7.1.16). Catalysed by L-ribulokinase: araB.
- L-Ribulose 5-phosphate <=> L-Xylulose 5-phosphate (R03244, EC 5.1.3.22). Catalysed by L-ribulose-5-phosphate 3-epimerase: ulaE (PANA5342_4055).
- L-Ribulose 5-phosphate <=> D-Xylulose 5-phosphate (R05850, EC 5.1.3.4). Catalysed by L-ribulose-5-phosphate 4-epimerase: araD (PANA5342_2128), ulaF (PANA5342_4056).
- D-Arabitol <=> D-Xylulose. D-Arabitol + NAD+ <=> D-Xylulose + NADH + H+ (R05604, EC 1.1.1.11). Catalysed by D-arabinitol 4-dehydrogenase: dalD (PANA5342_1398).

## Modules complete in this genome
- Glucuronate degradation, glucuronate => pyruvate + glyceraldehyde-3P (M00061)
- Galacturonate degradation, bacteria, galacturonate => pyruvate + glyceraldehyde-3P (M00631)
